Fructose and mannose metabolism in Nitratiruptor sp. (strain SB155-2)
Subsystem of Path2Models BMID000000140801, a genome-scale metabolic model of Nitratiruptor sp. (strain SB155-2). It holds 12 reactions and 22 genes.
The model assigns no subsystems; reactions are grouped by the KEGG pathway of their KEGG reaction, so a group may be only a fragment of its pathway. Arrows are two-way because the pipeline did not curate directions.

reaction | equation | compartment | EC | gene rule | PMID
MNXR2184_i: D-fructose-1,6-bisphosphate D-glyceraldehyde-3-phosphate-lyase (glycerone-phosphate-forming) | D-fructofuranose 1,6-bisphosphate(4-) <-> D-glyceraldehyde 3-phosphate + glycerone phosphate | intracellular | 4.1.2.13 | NIS_0562 or NIS_0927 or MetaCyc_GHA5_590_MONOMER or MetaCyc_GHA5_966_MONOMER | -
MNXR5115_i: D-glyceraldehyde-3-phosphate aldose-ketose-isomerase | glycerone phosphate <-> D-glyceraldehyde 3-phosphate | intracellular | 5.3.1.1 | NIS_1490 or MetaCyc_GHA5_1535_MONOMER | -
MNXR2185_i: D-Fructose 1-phosphate D-glyceraldehyde-3-phosphate-lyase | D-glyceraldehyde + glycerone phosphate <-> D-fructofuranose 1-phosphate(2-) | intracellular | 4.1.2.13 | NIS_0562 or NIS_0927 or MetaCyc_GHA5_590_MONOMER or MetaCyc_GHA5_966_MONOMER | -
MNXR39694_i: ATP:D-fructose-6-phosphate 1-phosphotransferase | H(+) + D-fructofuranose 1,6-bisphosphate(4-) + ADP <-> ATP + beta-D-fructofuranose 6-phosphate(2-) | intracellular | 2.7.1.11 | NIS_0897 or NIS_0796 or MetaCyc_GHA5_936_MONOMER | -
MNXR39683_i: D-Fructose-1,6-bisphosphate 1-phosphohydrolase | H2O + D-fructofuranose 1,6-bisphosphate(4-) <-> beta-D-fructofuranose 6-phosphate(2-) + phosphate | intracellular | 3.1.3.11 | NIS_0796 or NIS_0897 or MetaCyc_GHA5_833_MONOMER | -
MNXR39690_i: diphosphate:D-fructose-6-phosphate 1-phosphotransferase | H(+) + D-fructofuranose 1,6-bisphosphate(4-) + phosphate <-> diphosphate(3-) + beta-D-fructofuranose 6-phosphate(2-) | intracellular | 2.7.1.90 | NIS_0796 or NIS_0897 | -
MNXR35952_i: ATP:D-fructose 6-phosphotransferase | H(+) + ADP + beta-D-fructofuranose 6-phosphate(2-) <-> beta-D-fructofuranose + ATP | intracellular | 2.7.1.1, 2.7.1.4 | - | -
MNXR3412_i: GTP:alpha-D-mannose-1-phosphate guanylyltransferase | H(+) + GTP + alpha-D-mannose 1-phosphate(2-) <-> diphosphate(3-) + GDP-alpha-D-mannose | intracellular | 2.7.7.13 | NIS_0195 or NIS_1380 | -
MNXR2783_i: GDP-mannose 4,6-hydro-lyase (GDP-4-dehydro-6-deoxy-D-mannose-forming) | H2O + GDP-4-dehydro-6-deoxy-alpha-D-mannose(2-) <-> GDP-alpha-D-mannose | intracellular | 4.2.1.47 | NIS_1386 or MetaCyc_GHA5_1431_MONOMER | -
MNXR6837_i: GDP-D-mannose:NAD+ 6-oxidoreductase | H2O + 2 NAD(+) + GDP-alpha-D-mannose <-> 3 H(+) + 2 NADH(2-) + GDP-D-mannuronate | intracellular | 1.1.1.132 | NIS_0191 or MetaCyc_GHA5_301_MONOMER or MetaCyc_GHA5_1300_MONOMER or MetaCyc_GHA5_197_MONOMER | -
MNXR55693_i: GDP:D-mannose-1-phosphate guanylyltransferase | H(+) + GDP-alpha-D-mannose + phosphate <-> H(+) + GDP(2-) + alpha-D-mannose 1-phosphate(2-) | intracellular | 2.7.7.22 | NIS_0195 or NIS_1380 or MetaCyc_GHA5_201_MONOMER or MetaCyc_GHA5_1425_MONOMER | -
MNXR4351_i: D-mannose 6-phosphate 1,6-phosphomutase | alpha-D-mannose 1-phosphate(2-) <-> D-mannopyranose 6-phosphate(2-) | intracellular | 5.4.2.8 | NIS_1428 or MetaCyc_GHA5_1473_MONOMER | -